Biosynthesis of Steroids in an organism or community that the file does not name
Subsystem of miCZ_H (jdtibochab/sensitivityAnalysis), a genome-scale metabolic model of an organism or community that the file does not name. It holds 4 reactions and 5 genes.

1. 24-Methylenelophenol synthesis, EC 5.3.3.5
   4alpha-Methylfecosterol => 24-Methylenelophenol  (cytoplasm)
   Genes: (maker_Scaffold_459-snap-gene-0.192) or (augustus_masked_Scaffold_234-abinit-gene-0.31)
   Note: Fujioka et al. provides evidence for and describes this pathway in various plant species but not C. vulgaris specifically. This reaction is expected to be necessary to produce brassinosteroids. Gene match with C. variabilis. Reaction is predicted to be located in the cytoplasm based on neighboring reactions. Reaction info from KEGG and EMBL-EBI.

2. 24-Methylenelophenol oxidase, EC 2.1.1.-
   H2O + 24-Methylenelophenol => Episterol + Methanol  (cytoplasm)
   Genes: (maker_Scaffold_76-augustus-gene-0.253) or (maker_Scaffold_474-augustus-gene-0.106)
   Note: Fujioka et al. provides evidence for and describes this pathway in various plant species but not C. vulgaris specifically. This reaction is expected to be necessary to produce brassinosteroids. May not be precise gene association due to undercharacterized gene. Gene match with C. variabilis. Reaction is predicted to be located in the cytoplasm based on neighboring reactions. Reaction info from KEGG and EMBL-EBI.

3. episterol oxidase, EC 1.14.21.6
   NAD+ + Episterol => H+ + NADH + 5-Dehydroepisterol  (cytoplasm)
   Genes: maker_Scaffold_474-augustus-gene-0.106
   Note: Fujioka et al. provides evidence for and describes this pathway in various plant species but not C. vulgaris specifically. This reaction is expected to be necessary to produce brassinosteroids. May not be precise gene association due to undercharacterized gene. Gene match with C. variabilis. Reaction is predicted to be located in the cytoplasm based on neighboring reactions. Reaction info from KEGG and EMBL-EBI.

4. 5-Dehydroepisterol reductase, EC 1.3.1.21
   H+ + NADH + 5-Dehydroepisterol => NAD+ + 24-Methylenecholesterol  (cytoplasm)
   Genes: maker_Scaffold_1237-snap-gene-0.34
   Note: Fujioka et al. provides evidence for and describes this pathway in various plant species but not C. vulgaris specifically. This reaction is expected to be necessary to produce brassinosteroids. May not be precise gene association due to undercharacterized gene. Gene match with C. variabilis. Reaction is predicted to be located in the cytoplasm based on neighboring reactions. Reaction info from KEGG and EMBL-EBI.

Genes: maker_Scaffold_459-snap-gene-0.192, augustus_masked_Scaffold_234-abinit-gene-0.31, maker_Scaffold_76-augustus-gene-0.253, maker_Scaffold_474-augustus-gene-0.106, maker_Scaffold_1237-snap-gene-0.34